Organism: Bos taurus

Reactions catalysed
DG(8:0/14:0/0:0) + Isoheptadecanoyl-CoA => TG(8:0/14:0/i-17:0) + Coenzyme A
DG(8:0/14:0/0:0) + Isooctadecanoyl-CoA => TG(8:0/14:0/i-18:0) + Coenzyme A
DG(8:0/14:0/0:0) + Isononadecanoyl-CoA => TG(8:0/14:0/i-19:0) + Coenzyme A
DG(8:0/14:0/0:0) + Isoeicosanoyl-CoA => TG(8:0/14:0/i-20:0) + Coenzyme A
DG(8:0/14:0/0:0) + Isoheneicosanoyl-CoA => TG(8:0/14:0/i-21:0) + Coenzyme A
DG(8:0/14:0/0:0) + Isodocosanoyl-CoA => TG(8:0/14:0/i-22:0) + Coenzyme A
DG(8:0/14:0/0:0) + Isotetracosanoyl-CoA => TG(8:0/14:0/i-24:0) + Coenzyme A
DG(8:0/15:0/0:0) + Anteisotridecanoyl-CoA => TG(8:0/15:0/a-13:0) + Coenzyme A
DG(8:0/15:0/0:0) + Anteisopentadecanoyl-CoA => TG(8:0/15:0/a-15:0) + Coenzyme A
DG(8:0/15:0/0:0) + Anteisoheptadecanoyl-CoA => TG(8:0/15:0/a-17:0) + Coenzyme A
DG(8:0/15:0/0:0) + Anteisoheneicosanoyl-CoA => TG(8:0/15:0/a-21:0) + Coenzyme A
DG(8:0/15:0/0:0) + Anteisopentacosanoyl-CoA => TG(8:0/15:0/a-25:0) + Coenzyme A
DG(8:0/15:0/0:0) + Isododecanoyl-CoA => TG(8:0/15:0/i-12:0) + Coenzyme A
DG(8:0/15:0/0:0) + Isotridecanoyl-CoA => TG(8:0/15:0/i-13:0) + Coenzyme A
DG(8:0/15:0/0:0) + Isotetradecanoyl-CoA => TG(8:0/15:0/i-14:0) + Coenzyme A
DG(8:0/15:0/0:0) + Isopentadecanoyl-CoA => TG(8:0/15:0/i-15:0) + Coenzyme A
DG(8:0/15:0/0:0) + Isohexadecanoyl-CoA => TG(8:0/15:0/i-16:0) + Coenzyme A
DG(8:0/15:0/0:0) + Isoheptadecanoyl-CoA => TG(8:0/15:0/i-17:0) + Coenzyme A
DG(8:0/15:0/0:0) + Isooctadecanoyl-CoA => TG(8:0/15:0/i-18:0) + Coenzyme A
DG(8:0/15:0/0:0) + Isononadecanoyl-CoA => TG(8:0/15:0/i-19:0) + Coenzyme A
DG(8:0/15:0/0:0) + Isoeicosanoyl-CoA => TG(8:0/15:0/i-20:0) + Coenzyme A
DG(8:0/15:0/0:0) + Isoheneicosanoyl-CoA => TG(8:0/15:0/i-21:0) + Coenzyme A
DG(8:0/15:0/0:0) + Isodocosanoyl-CoA => TG(8:0/15:0/i-22:0) + Coenzyme A
DG(8:0/15:0/0:0) + Isotetracosanoyl-CoA => TG(8:0/15:0/i-24:0) + Coenzyme A
DG(8:0/16:0/0:0) + Anteisotridecanoyl-CoA => TG(8:0/16:0/a-13:0) + Coenzyme A
DG(8:0/16:0/0:0) + Anteisopentadecanoyl-CoA => TG(8:0/16:0/a-15:0) + Coenzyme A
DG(8:0/16:0/0:0) + Anteisoheptadecanoyl-CoA => TG(8:0/16:0/a-17:0) + Coenzyme A
DG(8:0/16:0/0:0) + Anteisoheneicosanoyl-CoA => TG(8:0/16:0/a-21:0) + Coenzyme A
DG(8:0/16:0/0:0) + Anteisopentacosanoyl-CoA => TG(8:0/16:0/a-25:0) + Coenzyme A
DG(8:0/16:0/0:0) + Isododecanoyl-CoA => TG(8:0/16:0/i-12:0) + Coenzyme A
DG(8:0/16:0/0:0) + Isotridecanoyl-CoA => TG(8:0/16:0/i-13:0) + Coenzyme A
DG(8:0/16:0/0:0) + Isotetradecanoyl-CoA => TG(8:0/16:0/i-14:0) + Coenzyme A
DG(8:0/16:0/0:0) + Isopentadecanoyl-CoA => TG(8:0/16:0/i-15:0) + Coenzyme A
DG(8:0/16:0/0:0) + Isohexadecanoyl-CoA => TG(8:0/16:0/i-16:0) + Coenzyme A
DG(8:0/16:0/0:0) + Isoheptadecanoyl-CoA => TG(8:0/16:0/i-17:0) + Coenzyme A
DG(8:0/16:0/0:0) + Isooctadecanoyl-CoA => TG(8:0/16:0/i-18:0) + Coenzyme A
DG(8:0/16:0/0:0) + Isononadecanoyl-CoA => TG(8:0/16:0/i-19:0) + Coenzyme A
DG(8:0/16:0/0:0) + Isoeicosanoyl-CoA => TG(8:0/16:0/i-20:0) + Coenzyme A
DG(8:0/16:0/0:0) + Isoheneicosanoyl-CoA => TG(8:0/16:0/i-21:0) + Coenzyme A
DG(8:0/16:0/0:0) + Isodocosanoyl-CoA => TG(8:0/16:0/i-22:0) + Coenzyme A
DG(8:0/16:0/0:0) + Isotetracosanoyl-CoA => TG(8:0/16:0/i-24:0) + Coenzyme A
DG(8:0/17:0/0:0) + Anteisotridecanoyl-CoA => TG(8:0/17:0/a-13:0) + Coenzyme A
DG(8:0/17:0/0:0) + Anteisopentadecanoyl-CoA => TG(8:0/17:0/a-15:0) + Coenzyme A
DG(8:0/17:0/0:0) + Anteisoheptadecanoyl-CoA => TG(8:0/17:0/a-17:0) + Coenzyme A
DG(8:0/17:0/0:0) + Anteisoheneicosanoyl-CoA => TG(8:0/17:0/a-21:0) + Coenzyme A
DG(8:0/17:0/0:0) + Anteisopentacosanoyl-CoA => TG(8:0/17:0/a-25:0) + Coenzyme A
DG(8:0/17:0/0:0) + Isododecanoyl-CoA => TG(8:0/17:0/i-12:0) + Coenzyme A
DG(8:0/17:0/0:0) + Isotridecanoyl-CoA => TG(8:0/17:0/i-13:0) + Coenzyme A
DG(8:0/17:0/0:0) + Isotetradecanoyl-CoA => TG(8:0/17:0/i-14:0) + Coenzyme A
DG(8:0/17:0/0:0) + Isopentadecanoyl-CoA => TG(8:0/17:0/i-15:0) + Coenzyme A
DG(8:0/17:0/0:0) + Isohexadecanoyl-CoA => TG(8:0/17:0/i-16:0) + Coenzyme A
DG(8:0/17:0/0:0) + Isoheptadecanoyl-CoA => TG(8:0/17:0/i-17:0) + Coenzyme A
DG(8:0/17:0/0:0) + Isooctadecanoyl-CoA => TG(8:0/17:0/i-18:0) + Coenzyme A
DG(8:0/17:0/0:0) + Isononadecanoyl-CoA => TG(8:0/17:0/i-19:0) + Coenzyme A
DG(8:0/17:0/0:0) + Isoeicosanoyl-CoA => TG(8:0/17:0/i-20:0) + Coenzyme A
DG(8:0/17:0/0:0) + Isoheneicosanoyl-CoA => TG(8:0/17:0/i-21:0) + Coenzyme A
DG(8:0/17:0/0:0) + Isodocosanoyl-CoA => TG(8:0/17:0/i-22:0) + Coenzyme A
DG(8:0/17:0/0:0) + Isotetracosanoyl-CoA => TG(8:0/17:0/i-24:0) + Coenzyme A
DG(8:0/18:0/0:0) + Anteisotridecanoyl-CoA => TG(8:0/18:0/a-13:0) + Coenzyme A
DG(8:0/18:0/0:0) + Anteisopentadecanoyl-CoA => TG(8:0/18:0/a-15:0) + Coenzyme A
DG(8:0/18:0/0:0) + Anteisoheptadecanoyl-CoA => TG(8:0/18:0/a-17:0) + Coenzyme A
DG(8:0/18:0/0:0) + Anteisoheneicosanoyl-CoA => TG(8:0/18:0/a-21:0) + Coenzyme A
DG(8:0/18:0/0:0) + Anteisopentacosanoyl-CoA => TG(8:0/18:0/a-25:0) + Coenzyme A
DG(8:0/18:0/0:0) + Isododecanoyl-CoA => TG(8:0/18:0/i-12:0) + Coenzyme A
DG(8:0/18:0/0:0) + Isotridecanoyl-CoA => TG(8:0/18:0/i-13:0) + Coenzyme A
DG(8:0/18:0/0:0) + Isotetradecanoyl-CoA => TG(8:0/18:0/i-14:0) + Coenzyme A
DG(8:0/18:0/0:0) + Isopentadecanoyl-CoA => TG(8:0/18:0/i-15:0) + Coenzyme A
DG(8:0/18:0/0:0) + Isohexadecanoyl-CoA => TG(8:0/18:0/i-16:0) + Coenzyme A
DG(8:0/18:0/0:0) + Isoheptadecanoyl-CoA => TG(8:0/18:0/i-17:0) + Coenzyme A
DG(8:0/18:0/0:0) + Isooctadecanoyl-CoA => TG(8:0/18:0/i-18:0) + Coenzyme A
DG(8:0/18:0/0:0) + Isononadecanoyl-CoA => TG(8:0/18:0/i-19:0) + Coenzyme A
DG(8:0/18:0/0:0) + Isoeicosanoyl-CoA => TG(8:0/18:0/i-20:0) + Coenzyme A
DG(8:0/18:0/0:0) + Isoheneicosanoyl-CoA => TG(8:0/18:0/i-21:0) + Coenzyme A
DG(8:0/18:0/0:0) + Isodocosanoyl-CoA => TG(8:0/18:0/i-22:0) + Coenzyme A
DG(8:0/18:0/0:0) + Isotetracosanoyl-CoA => TG(8:0/18:0/i-24:0) + Coenzyme A
DG(8:0/19:0/0:0) + Anteisotridecanoyl-CoA => TG(8:0/19:0/a-13:0) + Coenzyme A
DG(8:0/19:0/0:0) + Anteisopentadecanoyl-CoA => TG(8:0/19:0/a-15:0) + Coenzyme A
DG(8:0/19:0/0:0) + Anteisoheptadecanoyl-CoA => TG(8:0/19:0/a-17:0) + Coenzyme A
DG(8:0/19:0/0:0) + Isododecanoyl-CoA => TG(8:0/19:0/i-12:0) + Coenzyme A
DG(8:0/19:0/0:0) + Isotridecanoyl-CoA => TG(8:0/19:0/i-13:0) + Coenzyme A
DG(8:0/19:0/0:0) + Isotetradecanoyl-CoA => TG(8:0/19:0/i-14:0) + Coenzyme A
DG(8:0/19:0/0:0) + Isopentadecanoyl-CoA => TG(8:0/19:0/i-15:0) + Coenzyme A
DG(8:0/19:0/0:0) + Isohexadecanoyl-CoA => TG(8:0/19:0/i-16:0) + Coenzyme A
DG(8:0/19:0/0:0) + Isoheptadecanoyl-CoA => TG(8:0/19:0/i-17:0) + Coenzyme A
DG(8:0/19:0/0:0) + Isooctadecanoyl-CoA => TG(8:0/19:0/i-18:0) + Coenzyme A
DG(8:0/19:0/0:0) + Isononadecanoyl-CoA => TG(8:0/19:0/i-19:0) + Coenzyme A
DG(8:0/19:0/0:0) + Isoeicosanoyl-CoA => TG(8:0/19:0/i-20:0) + Coenzyme A
DG(8:0/8:0/0:0) + Anteisotridecanoyl-CoA => TG(8:0/8:0/a-13:0) + Coenzyme A
DG(8:0/8:0/0:0) + Anteisopentadecanoyl-CoA => TG(8:0/8:0/a-15:0) + Coenzyme A
DG(8:0/8:0/0:0) + Anteisoheptadecanoyl-CoA => TG(8:0/8:0/a-17:0) + Coenzyme A
DG(8:0/8:0/0:0) + Anteisoheneicosanoyl-CoA => TG(8:0/8:0/a-21:0) + Coenzyme A
DG(8:0/8:0/0:0) + Anteisopentacosanoyl-CoA => TG(8:0/8:0/a-25:0) + Coenzyme A
DG(8:0/8:0/0:0) + Isododecanoyl-CoA => TG(8:0/8:0/i-12:0) + Coenzyme A
DG(8:0/8:0/0:0) + Isotridecanoyl-CoA => TG(8:0/8:0/i-13:0) + Coenzyme A
DG(8:0/8:0/0:0) + Isotetradecanoyl-CoA => TG(8:0/8:0/i-14:0) + Coenzyme A
DG(8:0/8:0/0:0) + Isopentadecanoyl-CoA => TG(8:0/8:0/i-15:0) + Coenzyme A
DG(8:0/8:0/0:0) + Isohexadecanoyl-CoA => TG(8:0/8:0/i-16:0) + Coenzyme A
DG(8:0/8:0/0:0) + Isoheptadecanoyl-CoA => TG(8:0/8:0/i-17:0) + Coenzyme A
DG(8:0/8:0/0:0) + Isooctadecanoyl-CoA => TG(8:0/8:0/i-18:0) + Coenzyme A
DG(8:0/8:0/0:0) + Isononadecanoyl-CoA => TG(8:0/8:0/i-19:0) + Coenzyme A
DG(8:0/8:0/0:0) + Isoeicosanoyl-CoA => TG(8:0/8:0/i-20:0) + Coenzyme A
DG(8:0/8:0/0:0) + Isoheneicosanoyl-CoA => TG(8:0/8:0/i-21:0) + Coenzyme A
DG(8:0/8:0/0:0) + Isodocosanoyl-CoA => TG(8:0/8:0/i-22:0) + Coenzyme A
DG(8:0/8:0/0:0) + Isotetracosanoyl-CoA => TG(8:0/8:0/i-24:0) + Coenzyme A
DG(8:0/a-13:0/0:0) + Anteisotridecanoyl-CoA => TG(8:0/a-13:0/a-13:0) + Coenzyme A
DG(8:0/a-13:0/0:0) + Anteisopentadecanoyl-CoA => TG(8:0/a-13:0/a-15:0) + Coenzyme A
DG(8:0/a-13:0/0:0) + Anteisoheptadecanoyl-CoA => TG(8:0/a-13:0/a-17:0) + Coenzyme A
DG(8:0/a-13:0/0:0) + Anteisoheneicosanoyl-CoA => TG(8:0/a-13:0/a-21:0) + Coenzyme A
DG(8:0/a-13:0/0:0) + Anteisopentacosanoyl-CoA => TG(8:0/a-13:0/a-25:0) + Coenzyme A
DG(8:0/a-13:0/0:0) + Isododecanoyl-CoA => TG(8:0/a-13:0/i-12:0) + Coenzyme A
DG(8:0/a-13:0/0:0) + Isotridecanoyl-CoA => TG(8:0/a-13:0/i-13:0) + Coenzyme A
DG(8:0/a-13:0/0:0) + Isotetradecanoyl-CoA => TG(8:0/a-13:0/i-14:0) + Coenzyme A
DG(8:0/a-13:0/0:0) + Isopentadecanoyl-CoA => TG(8:0/a-13:0/i-15:0) + Coenzyme A
DG(8:0/a-13:0/0:0) + Isohexadecanoyl-CoA => TG(8:0/a-13:0/i-16:0) + Coenzyme A
DG(8:0/a-13:0/0:0) + Isoheptadecanoyl-CoA => TG(8:0/a-13:0/i-17:0) + Coenzyme A
DG(8:0/a-13:0/0:0) + Isooctadecanoyl-CoA => TG(8:0/a-13:0/i-18:0) + Coenzyme A
DG(8:0/a-13:0/0:0) + Isononadecanoyl-CoA => TG(8:0/a-13:0/i-19:0) + Coenzyme A
DG(8:0/a-13:0/0:0) + Isoeicosanoyl-CoA => TG(8:0/a-13:0/i-20:0) + Coenzyme A
DG(8:0/a-13:0/0:0) + Isoheneicosanoyl-CoA => TG(8:0/a-13:0/i-21:0) + Coenzyme A
DG(8:0/a-13:0/0:0) + Isodocosanoyl-CoA => TG(8:0/a-13:0/i-22:0) + Coenzyme A
DG(8:0/a-13:0/0:0) + Isotetracosanoyl-CoA => TG(8:0/a-13:0/i-24:0) + Coenzyme A
DG(8:0/a-15:0/0:0) + Anteisopentadecanoyl-CoA => TG(8:0/a-15:0/a-15:0) + Coenzyme A
DG(8:0/a-15:0/0:0) + Anteisoheptadecanoyl-CoA => TG(8:0/a-15:0/a-17:0) + Coenzyme A
DG(8:0/a-15:0/0:0) + Anteisoheneicosanoyl-CoA => TG(8:0/a-15:0/a-21:0) + Coenzyme A
DG(8:0/a-15:0/0:0) + Anteisopentacosanoyl-CoA => TG(8:0/a-15:0/a-25:0) + Coenzyme A
DG(8:0/a-15:0/0:0) + Isododecanoyl-CoA => TG(8:0/a-15:0/i-12:0) + Coenzyme A
DG(8:0/a-15:0/0:0) + Isotridecanoyl-CoA => TG(8:0/a-15:0/i-13:0) + Coenzyme A
DG(8:0/a-15:0/0:0) + Isotetradecanoyl-CoA => TG(8:0/a-15:0/i-14:0) + Coenzyme A
DG(8:0/a-15:0/0:0) + Isopentadecanoyl-CoA => TG(8:0/a-15:0/i-15:0) + Coenzyme A
DG(8:0/a-15:0/0:0) + Isohexadecanoyl-CoA => TG(8:0/a-15:0/i-16:0) + Coenzyme A
DG(8:0/a-15:0/0:0) + Isoheptadecanoyl-CoA => TG(8:0/a-15:0/i-17:0) + Coenzyme A
DG(8:0/a-15:0/0:0) + Isooctadecanoyl-CoA => TG(8:0/a-15:0/i-18:0) + Coenzyme A
DG(8:0/a-15:0/0:0) + Isononadecanoyl-CoA => TG(8:0/a-15:0/i-19:0) + Coenzyme A
DG(8:0/a-15:0/0:0) + Isoeicosanoyl-CoA => TG(8:0/a-15:0/i-20:0) + Coenzyme A
DG(8:0/a-15:0/0:0) + Isoheneicosanoyl-CoA => TG(8:0/a-15:0/i-21:0) + Coenzyme A
DG(8:0/a-15:0/0:0) + Isodocosanoyl-CoA => TG(8:0/a-15:0/i-22:0) + Coenzyme A
DG(8:0/a-15:0/0:0) + Isotetracosanoyl-CoA => TG(8:0/a-15:0/i-24:0) + Coenzyme A
DG(8:0/a-17:0/0:0) + Anteisoheptadecanoyl-CoA => TG(8:0/a-17:0/a-17:0) + Coenzyme A
DG(8:0/a-17:0/0:0) + Anteisoheneicosanoyl-CoA => TG(8:0/a-17:0/a-21:0) + Coenzyme A
DG(8:0/a-17:0/0:0) + Anteisopentacosanoyl-CoA => TG(8:0/a-17:0/a-25:0) + Coenzyme A
DG(8:0/a-17:0/0:0) + Isododecanoyl-CoA => TG(8:0/a-17:0/i-12:0) + Coenzyme A
DG(8:0/a-17:0/0:0) + Isotridecanoyl-CoA => TG(8:0/a-17:0/i-13:0) + Coenzyme A
DG(8:0/a-17:0/0:0) + Isotetradecanoyl-CoA => TG(8:0/a-17:0/i-14:0) + Coenzyme A
DG(8:0/a-17:0/0:0) + Isopentadecanoyl-CoA => TG(8:0/a-17:0/i-15:0) + Coenzyme A
DG(8:0/a-17:0/0:0) + Isohexadecanoyl-CoA => TG(8:0/a-17:0/i-16:0) + Coenzyme A
DG(8:0/a-17:0/0:0) + Isoheptadecanoyl-CoA => TG(8:0/a-17:0/i-17:0) + Coenzyme A
DG(8:0/a-17:0/0:0) + Isooctadecanoyl-CoA => TG(8:0/a-17:0/i-18:0) + Coenzyme A
DG(8:0/a-17:0/0:0) + Isononadecanoyl-CoA => TG(8:0/a-17:0/i-19:0) + Coenzyme A
DG(8:0/a-17:0/0:0) + Isoeicosanoyl-CoA => TG(8:0/a-17:0/i-20:0) + Coenzyme A
DG(8:0/a-17:0/0:0) + Isoheneicosanoyl-CoA => TG(8:0/a-17:0/i-21:0) + Coenzyme A
DG(8:0/a-17:0/0:0) + Isodocosanoyl-CoA => TG(8:0/a-17:0/i-22:0) + Coenzyme A
DG(8:0/a-17:0/0:0) + Isotetracosanoyl-CoA => TG(8:0/a-17:0/i-24:0) + Coenzyme A
DG(8:0/a-21:0/0:0) + Anteisoheneicosanoyl-CoA => TG(8:0/a-21:0/a-21:0) + Coenzyme A
DG(8:0/a-21:0/0:0) + Anteisopentacosanoyl-CoA => TG(8:0/a-21:0/a-25:0) + Coenzyme A
DG(8:0/a-21:0/0:0) + Isododecanoyl-CoA => TG(8:0/a-21:0/i-12:0) + Coenzyme A
DG(8:0/a-21:0/0:0) + Isotridecanoyl-CoA => TG(8:0/a-21:0/i-13:0) + Coenzyme A
DG(8:0/a-21:0/0:0) + Isotetradecanoyl-CoA => TG(8:0/a-21:0/i-14:0) + Coenzyme A
DG(8:0/a-21:0/0:0) + Isopentadecanoyl-CoA => TG(8:0/a-21:0/i-15:0) + Coenzyme A
DG(8:0/a-21:0/0:0) + Isohexadecanoyl-CoA => TG(8:0/a-21:0/i-16:0) + Coenzyme A
DG(8:0/a-21:0/0:0) + Isoheptadecanoyl-CoA => TG(8:0/a-21:0/i-17:0) + Coenzyme A
DG(8:0/a-21:0/0:0) + Isooctadecanoyl-CoA => TG(8:0/a-21:0/i-18:0) + Coenzyme A
DG(8:0/a-21:0/0:0) + Isononadecanoyl-CoA => TG(8:0/a-21:0/i-19:0) + Coenzyme A
DG(8:0/a-21:0/0:0) + Isoeicosanoyl-CoA => TG(8:0/a-21:0/i-20:0) + Coenzyme A
DG(8:0/a-21:0/0:0) + Isoheneicosanoyl-CoA => TG(8:0/a-21:0/i-21:0) + Coenzyme A
DG(8:0/a-21:0/0:0) + Isodocosanoyl-CoA => TG(8:0/a-21:0/i-22:0) + Coenzyme A
DG(8:0/a-21:0/0:0) + Isotetracosanoyl-CoA => TG(8:0/a-21:0/i-24:0) + Coenzyme A
DG(8:0/a-25:0/0:0) + Anteisopentacosanoyl-CoA => TG(8:0/a-25:0/a-25:0) + Coenzyme A
DG(8:0/a-25:0/0:0) + Isododecanoyl-CoA => TG(8:0/a-25:0/i-12:0) + Coenzyme A
DG(8:0/a-25:0/0:0) + Isotridecanoyl-CoA => TG(8:0/a-25:0/i-13:0) + Coenzyme A
DG(8:0/a-25:0/0:0) + Isotetradecanoyl-CoA => TG(8:0/a-25:0/i-14:0) + Coenzyme A
DG(8:0/a-25:0/0:0) + Isopentadecanoyl-CoA => TG(8:0/a-25:0/i-15:0) + Coenzyme A
DG(8:0/a-25:0/0:0) + Isohexadecanoyl-CoA => TG(8:0/a-25:0/i-16:0) + Coenzyme A
DG(8:0/a-25:0/0:0) + Isoheptadecanoyl-CoA => TG(8:0/a-25:0/i-17:0) + Coenzyme A
DG(8:0/a-25:0/0:0) + Isooctadecanoyl-CoA => TG(8:0/a-25:0/i-18:0) + Coenzyme A
DG(8:0/a-25:0/0:0) + Isononadecanoyl-CoA => TG(8:0/a-25:0/i-19:0) + Coenzyme A
DG(8:0/a-25:0/0:0) + Isoeicosanoyl-CoA => TG(8:0/a-25:0/i-20:0) + Coenzyme A
DG(8:0/a-25:0/0:0) + Isoheneicosanoyl-CoA => TG(8:0/a-25:0/i-21:0) + Coenzyme A
DG(8:0/a-25:0/0:0) + Isodocosanoyl-CoA => TG(8:0/a-25:0/i-22:0) + Coenzyme A
DG(8:0/a-25:0/0:0) + Isotetracosanoyl-CoA => TG(8:0/a-25:0/i-24:0) + Coenzyme A
DG(8:0/i-12:0/0:0) + Isododecanoyl-CoA => TG(8:0/i-12:0/i-12:0) + Coenzyme A
DG(8:0/i-12:0/0:0) + Isotridecanoyl-CoA => TG(8:0/i-12:0/i-13:0) + Coenzyme A
DG(8:0/i-12:0/0:0) + Isotetradecanoyl-CoA => TG(8:0/i-12:0/i-14:0) + Coenzyme A
DG(8:0/i-12:0/0:0) + Isopentadecanoyl-CoA => TG(8:0/i-12:0/i-15:0) + Coenzyme A
DG(8:0/i-12:0/0:0) + Isohexadecanoyl-CoA => TG(8:0/i-12:0/i-16:0) + Coenzyme A
DG(8:0/i-12:0/0:0) + Isoheptadecanoyl-CoA => TG(8:0/i-12:0/i-17:0) + Coenzyme A
DG(8:0/i-12:0/0:0) + Isooctadecanoyl-CoA => TG(8:0/i-12:0/i-18:0) + Coenzyme A
DG(8:0/i-12:0/0:0) + Isononadecanoyl-CoA => TG(8:0/i-12:0/i-19:0) + Coenzyme A
DG(8:0/i-12:0/0:0) + Isoeicosanoyl-CoA => TG(8:0/i-12:0/i-20:0) + Coenzyme A
DG(8:0/i-12:0/0:0) + Isoheneicosanoyl-CoA => TG(8:0/i-12:0/i-21:0) + Coenzyme A
DG(8:0/i-12:0/0:0) + Isodocosanoyl-CoA => TG(8:0/i-12:0/i-22:0) + Coenzyme A
DG(8:0/i-12:0/0:0) + Isotetracosanoyl-CoA => TG(8:0/i-12:0/i-24:0) + Coenzyme A
DG(8:0/i-13:0/0:0) + Isotridecanoyl-CoA => TG(8:0/i-13:0/i-13:0) + Coenzyme A
DG(8:0/i-13:0/0:0) + Isotetradecanoyl-CoA => TG(8:0/i-13:0/i-14:0) + Coenzyme A
DG(8:0/i-13:0/0:0) + Isopentadecanoyl-CoA => TG(8:0/i-13:0/i-15:0) + Coenzyme A
DG(8:0/i-13:0/0:0) + Isohexadecanoyl-CoA => TG(8:0/i-13:0/i-16:0) + Coenzyme A
DG(8:0/i-13:0/0:0) + Isoheptadecanoyl-CoA => TG(8:0/i-13:0/i-17:0) + Coenzyme A
DG(8:0/i-13:0/0:0) + Isooctadecanoyl-CoA => TG(8:0/i-13:0/i-18:0) + Coenzyme A
DG(8:0/i-13:0/0:0) + Isononadecanoyl-CoA => TG(8:0/i-13:0/i-19:0) + Coenzyme A
DG(8:0/i-13:0/0:0) + Isoeicosanoyl-CoA => TG(8:0/i-13:0/i-20:0) + Coenzyme A
DG(8:0/i-13:0/0:0) + Isoheneicosanoyl-CoA => TG(8:0/i-13:0/i-21:0) + Coenzyme A
DG(8:0/i-13:0/0:0) + Isodocosanoyl-CoA => TG(8:0/i-13:0/i-22:0) + Coenzyme A
DG(8:0/i-13:0/0:0) + Isotetracosanoyl-CoA => TG(8:0/i-13:0/i-24:0) + Coenzyme A
DG(8:0/i-14:0/0:0) + Isotetradecanoyl-CoA => TG(8:0/i-14:0/i-14:0) + Coenzyme A
DG(8:0/i-14:0/0:0) + Isopentadecanoyl-CoA => TG(8:0/i-14:0/i-15:0) + Coenzyme A
DG(8:0/i-14:0/0:0) + Isohexadecanoyl-CoA => TG(8:0/i-14:0/i-16:0) + Coenzyme A
DG(8:0/i-14:0/0:0) + Isoheptadecanoyl-CoA => TG(8:0/i-14:0/i-17:0) + Coenzyme A
DG(8:0/i-14:0/0:0) + Isooctadecanoyl-CoA => TG(8:0/i-14:0/i-18:0) + Coenzyme A
DG(8:0/i-14:0/0:0) + Isononadecanoyl-CoA => TG(8:0/i-14:0/i-19:0) + Coenzyme A
DG(8:0/i-14:0/0:0) + Isoeicosanoyl-CoA => TG(8:0/i-14:0/i-20:0) + Coenzyme A
DG(8:0/i-14:0/0:0) + Isoheneicosanoyl-CoA => TG(8:0/i-14:0/i-21:0) + Coenzyme A
DG(8:0/i-14:0/0:0) + Isodocosanoyl-CoA => TG(8:0/i-14:0/i-22:0) + Coenzyme A
DG(8:0/i-14:0/0:0) + Isotetracosanoyl-CoA => TG(8:0/i-14:0/i-24:0) + Coenzyme A
DG(8:0/i-15:0/0:0) + Isopentadecanoyl-CoA => TG(8:0/i-15:0/i-15:0) + Coenzyme A
DG(8:0/i-15:0/0:0) + Isohexadecanoyl-CoA => TG(8:0/i-15:0/i-16:0) + Coenzyme A
DG(8:0/i-15:0/0:0) + Isoheptadecanoyl-CoA => TG(8:0/i-15:0/i-17:0) + Coenzyme A
DG(8:0/i-15:0/0:0) + Isooctadecanoyl-CoA => TG(8:0/i-15:0/i-18:0) + Coenzyme A
DG(8:0/i-15:0/0:0) + Isononadecanoyl-CoA => TG(8:0/i-15:0/i-19:0) + Coenzyme A
DG(8:0/i-15:0/0:0) + Isoeicosanoyl-CoA => TG(8:0/i-15:0/i-20:0) + Coenzyme A
DG(8:0/i-15:0/0:0) + Isoheneicosanoyl-CoA => TG(8:0/i-15:0/i-21:0) + Coenzyme A
DG(8:0/i-15:0/0:0) + Isodocosanoyl-CoA => TG(8:0/i-15:0/i-22:0) + Coenzyme A
DG(8:0/i-15:0/0:0) + Isotetracosanoyl-CoA => TG(8:0/i-15:0/i-24:0) + Coenzyme A
DG(8:0/i-16:0/0:0) + Isohexadecanoyl-CoA => TG(8:0/i-16:0/i-16:0) + Coenzyme A
DG(8:0/i-16:0/0:0) + Isoheptadecanoyl-CoA => TG(8:0/i-16:0/i-17:0) + Coenzyme A
DG(8:0/i-16:0/0:0) + Isooctadecanoyl-CoA => TG(8:0/i-16:0/i-18:0) + Coenzyme A
DG(8:0/i-16:0/0:0) + Isononadecanoyl-CoA => TG(8:0/i-16:0/i-19:0) + Coenzyme A
DG(8:0/i-16:0/0:0) + Isoeicosanoyl-CoA => TG(8:0/i-16:0/i-20:0) + Coenzyme A
DG(8:0/i-16:0/0:0) + Isoheneicosanoyl-CoA => TG(8:0/i-16:0/i-21:0) + Coenzyme A
DG(8:0/i-16:0/0:0) + Isodocosanoyl-CoA => TG(8:0/i-16:0/i-22:0) + Coenzyme A
DG(8:0/i-16:0/0:0) + Isotetracosanoyl-CoA => TG(8:0/i-16:0/i-24:0) + Coenzyme A
DG(8:0/i-17:0/0:0) + Isoheptadecanoyl-CoA => TG(8:0/i-17:0/i-17:0) + Coenzyme A
DG(8:0/i-17:0/0:0) + Isooctadecanoyl-CoA => TG(8:0/i-17:0/i-18:0) + Coenzyme A
DG(8:0/i-17:0/0:0) + Isononadecanoyl-CoA => TG(8:0/i-17:0/i-19:0) + Coenzyme A
DG(8:0/i-17:0/0:0) + Isoeicosanoyl-CoA => TG(8:0/i-17:0/i-20:0) + Coenzyme A
DG(8:0/i-17:0/0:0) + Isoheneicosanoyl-CoA => TG(8:0/i-17:0/i-21:0) + Coenzyme A
DG(8:0/i-17:0/0:0) + Isodocosanoyl-CoA => TG(8:0/i-17:0/i-22:0) + Coenzyme A
DG(8:0/i-17:0/0:0) + Isotetracosanoyl-CoA => TG(8:0/i-17:0/i-24:0) + Coenzyme A
DG(8:0/i-18:0/0:0) + Isooctadecanoyl-CoA => TG(8:0/i-18:0/i-18:0) + Coenzyme A
DG(8:0/i-18:0/0:0) + Isononadecanoyl-CoA => TG(8:0/i-18:0/i-19:0) + Coenzyme A
DG(8:0/i-18:0/0:0) + Isoeicosanoyl-CoA => TG(8:0/i-18:0/i-20:0) + Coenzyme A
DG(8:0/i-18:0/0:0) + Isoheneicosanoyl-CoA => TG(8:0/i-18:0/i-21:0) + Coenzyme A
DG(8:0/i-18:0/0:0) + Isodocosanoyl-CoA => TG(8:0/i-18:0/i-22:0) + Coenzyme A
DG(8:0/i-18:0/0:0) + Isotetracosanoyl-CoA => TG(8:0/i-18:0/i-24:0) + Coenzyme A
DG(8:0/i-19:0/0:0) + Isononadecanoyl-CoA => TG(8:0/i-19:0/i-19:0) + Coenzyme A
DG(8:0/i-19:0/0:0) + Isoeicosanoyl-CoA => TG(8:0/i-19:0/i-20:0) + Coenzyme A
DG(8:0/i-19:0/0:0) + Isoheneicosanoyl-CoA => TG(8:0/i-19:0/i-21:0) + Coenzyme A
DG(8:0/i-19:0/0:0) + Isodocosanoyl-CoA => TG(8:0/i-19:0/i-22:0) + Coenzyme A
DG(8:0/i-19:0/0:0) + Isotetracosanoyl-CoA => TG(8:0/i-19:0/i-24:0) + Coenzyme A
DG(8:0/i-20:0/0:0) + Isoeicosanoyl-CoA => TG(8:0/i-20:0/i-20:0) + Coenzyme A
DG(8:0/i-20:0/0:0) + Isoheneicosanoyl-CoA => TG(8:0/i-20:0/i-21:0) + Coenzyme A
DG(8:0/i-20:0/0:0) + Isodocosanoyl-CoA => TG(8:0/i-20:0/i-22:0) + Coenzyme A
DG(8:0/i-20:0/0:0) + Isotetracosanoyl-CoA => TG(8:0/i-20:0/i-24:0) + Coenzyme A
DG(8:0/i-21:0/0:0) + Isoheneicosanoyl-CoA => TG(8:0/i-21:0/i-21:0) + Coenzyme A
DG(8:0/i-21:0/0:0) + Isodocosanoyl-CoA => TG(8:0/i-21:0/i-22:0) + Coenzyme A
DG(8:0/i-21:0/0:0) + Isotetracosanoyl-CoA => TG(8:0/i-21:0/i-24:0) + Coenzyme A
DG(8:0/i-22:0/0:0) + Isodocosanoyl-CoA => TG(8:0/i-22:0/i-22:0) + Coenzyme A
DG(8:0/i-22:0/0:0) + Isotetracosanoyl-CoA => TG(8:0/i-22:0/i-24:0) + Coenzyme A
DG(8:0/i-24:0/0:0) + Isotetracosanoyl-CoA => TG(8:0/i-24:0/i-24:0) + Coenzyme A
DG(a-21:0/12:0/0:0) + Lauroyl-CoA => TG(a-21:0/12:0/12:0) + Coenzyme A
DG(a-21:0/12:0/0:0) + Tridecanoyl-CoA => TG(a-21:0/12:0/13:0) + Coenzyme A
DG(a-21:0/12:0/0:0) + Tetradecanoyl-CoA  => TG(a-21:0/12:0/14:0) + Coenzyme A
DG(a-21:0/12:0/0:0) + Pentadecanoyl-CoA => TG(a-21:0/12:0/15:0) + Coenzyme A
DG(a-21:0/12:0/0:0) + Palmityl-CoA => TG(a-21:0/12:0/16:0) + Coenzyme A
DG(a-21:0/12:0/0:0) + Heptadecanoyl-CoA => TG(a-21:0/12:0/17:0) + Coenzyme A
DG(a-21:0/12:0/0:0) + Stearoyl-CoA => TG(a-21:0/12:0/18:0) + Coenzyme A
DG(a-21:0/12:0/0:0) + Anteisotridecanoyl-CoA => TG(a-21:0/12:0/a-13:0) + Coenzyme A
DG(a-21:0/12:0/0:0) + Anteisopentadecanoyl-CoA => TG(a-21:0/12:0/a-15:0) + Coenzyme A
DG(a-21:0/12:0/0:0) + Anteisoheptadecanoyl-CoA => TG(a-21:0/12:0/a-17:0) + Coenzyme A
DG(a-21:0/12:0/0:0) + Anteisopentacosanoyl-CoA => TG(a-21:0/12:0/a-25:0) + Coenzyme A
DG(a-21:0/12:0/0:0) + Isododecanoyl-CoA => TG(a-21:0/12:0/i-12:0) + Coenzyme A
DG(a-21:0/12:0/0:0) + Isotridecanoyl-CoA => TG(a-21:0/12:0/i-13:0) + Coenzyme A
DG(a-21:0/12:0/0:0) + Isotetradecanoyl-CoA => TG(a-21:0/12:0/i-14:0) + Coenzyme A
DG(a-21:0/12:0/0:0) + Isopentadecanoyl-CoA => TG(a-21:0/12:0/i-15:0) + Coenzyme A
DG(a-21:0/12:0/0:0) + Isohexadecanoyl-CoA => TG(a-21:0/12:0/i-16:0) + Coenzyme A
DG(a-21:0/12:0/0:0) + Isoheptadecanoyl-CoA => TG(a-21:0/12:0/i-17:0) + Coenzyme A
DG(a-21:0/12:0/0:0) + Isooctadecanoyl-CoA => TG(a-21:0/12:0/i-18:0) + Coenzyme A
DG(a-21:0/12:0/0:0) + Isononadecanoyl-CoA => TG(a-21:0/12:0/i-19:0) + Coenzyme A
DG(a-21:0/12:0/0:0) + Isoeicosanoyl-CoA => TG(a-21:0/12:0/i-20:0) + Coenzyme A
DG(a-21:0/12:0/0:0) + Isoheneicosanoyl-CoA => TG(a-21:0/12:0/i-21:0) + Coenzyme A
DG(a-21:0/12:0/0:0) + Isodocosanoyl-CoA => TG(a-21:0/12:0/i-22:0) + Coenzyme A
DG(a-21:0/12:0/0:0) + Isotetracosanoyl-CoA => TG(a-21:0/12:0/i-24:0) + Coenzyme A
DG(a-21:0/13:0/0:0) + Tridecanoyl-CoA => TG(a-21:0/13:0/13:0) + Coenzyme A
DG(a-21:0/13:0/0:0) + Tetradecanoyl-CoA  => TG(a-21:0/13:0/14:0) + Coenzyme A
DG(a-21:0/13:0/0:0) + Pentadecanoyl-CoA => TG(a-21:0/13:0/15:0) + Coenzyme A
DG(a-21:0/13:0/0:0) + Palmityl-CoA => TG(a-21:0/13:0/16:0) + Coenzyme A
DG(a-21:0/13:0/0:0) + Heptadecanoyl-CoA => TG(a-21:0/13:0/17:0) + Coenzyme A
DG(a-21:0/13:0/0:0) + Stearoyl-CoA => TG(a-21:0/13:0/18:0) + Coenzyme A
DG(a-21:0/13:0/0:0) + Anteisotridecanoyl-CoA => TG(a-21:0/13:0/a-13:0) + Coenzyme A
DG(a-21:0/13:0/0:0) + Anteisopentadecanoyl-CoA => TG(a-21:0/13:0/a-15:0) + Coenzyme A
DG(a-21:0/13:0/0:0) + Anteisoheptadecanoyl-CoA => TG(a-21:0/13:0/a-17:0) + Coenzyme A
DG(a-21:0/13:0/0:0) + Anteisopentacosanoyl-CoA => TG(a-21:0/13:0/a-25:0) + Coenzyme A
DG(a-21:0/13:0/0:0) + Isododecanoyl-CoA => TG(a-21:0/13:0/i-12:0) + Coenzyme A
DG(a-21:0/13:0/0:0) + Isotridecanoyl-CoA => TG(a-21:0/13:0/i-13:0) + Coenzyme A
DG(a-21:0/13:0/0:0) + Isotetradecanoyl-CoA => TG(a-21:0/13:0/i-14:0) + Coenzyme A
DG(a-21:0/13:0/0:0) + Isopentadecanoyl-CoA => TG(a-21:0/13:0/i-15:0) + Coenzyme A
DG(a-21:0/13:0/0:0) + Isohexadecanoyl-CoA => TG(a-21:0/13:0/i-16:0) + Coenzyme A
DG(a-21:0/13:0/0:0) + Isoheptadecanoyl-CoA => TG(a-21:0/13:0/i-17:0) + Coenzyme A
DG(a-21:0/13:0/0:0) + Isooctadecanoyl-CoA => TG(a-21:0/13:0/i-18:0) + Coenzyme A
DG(a-21:0/13:0/0:0) + Isononadecanoyl-CoA => TG(a-21:0/13:0/i-19:0) + Coenzyme A
DG(a-21:0/13:0/0:0) + Isoeicosanoyl-CoA => TG(a-21:0/13:0/i-20:0) + Coenzyme A
DG(a-21:0/13:0/0:0) + Isoheneicosanoyl-CoA => TG(a-21:0/13:0/i-21:0) + Coenzyme A
DG(a-21:0/13:0/0:0) + Isodocosanoyl-CoA => TG(a-21:0/13:0/i-22:0) + Coenzyme A
DG(a-21:0/13:0/0:0) + Isotetracosanoyl-CoA => TG(a-21:0/13:0/i-24:0) + Coenzyme A
DG(a-21:0/14:0/0:0) + Tetradecanoyl-CoA  => TG(a-21:0/14:0/14:0) + Coenzyme A
DG(a-21:0/14:0/0:0) + Pentadecanoyl-CoA => TG(a-21:0/14:0/15:0) + Coenzyme A
DG(a-21:0/14:0/0:0) + Palmityl-CoA => TG(a-21:0/14:0/16:0) + Coenzyme A
DG(a-21:0/14:0/0:0) + Heptadecanoyl-CoA => TG(a-21:0/14:0/17:0) + Coenzyme A
DG(a-21:0/14:0/0:0) + Stearoyl-CoA => TG(a-21:0/14:0/18:0) + Coenzyme A

Enzyme or complex: Diacylglycerol O-acyltransferase (Diacylglycerol O-acyltransferase 1, DGAT1, UniProt Q8MK44) (part 28 of 33)